# Nucleotide metabolism - Bifidobacterium longum NCC2705
KEGG pathway blo01232
Organism: Bifidobacterium longum NCC2705 (Prokaryotes > Bacteria > Actinomycetota > Bifidobacterium)
Derived from the reference map by orthology, which does not show that the pathway is active here.
Class: Pathway map

Guanine ribonucleotide biosynthesis, IMP => GDP,GTP (module M00050, partly present):
1) IMP => Xanthosine 5'-phosphate. IMP + NAD+ + H2O <=> Xanthosine 5'-phosphate + NADH + H+ (R01130, EC 1.1.1.205). Catalysed by IMP dehydrogenase: BL1500, guaB (BL1722).
2) Xanthosine 5'-phosphate => GMP. ATP + Xanthosine 5'-phosphate + Ammonia <=> AMP + Diphosphate + GMP (R01230, EC 6.3.5.2). Catalysed by GMP synthase (glutamine-hydrolysing): guaA (BL0960). Alternatively: ATP + Xanthosine 5'-phosphate + L-Glutamine + H2O <=> AMP + Diphosphate + GMP + L-Glutamate (R01231, EC 6.3.5.2). Catalysed by GMP synthase (glutamine-hydrolysing): guaA.
3) GMP <=> GDP. ATP + GMP <=> ADP + GDP (R00332, EC 2.7.4.8). Catalysed by guanylate kinase: BL0070.
4) GDP <=> GTP. Reaction R00330. No gene is listed for this step.

Deoxyribonucleotide biosynthesis, ADP/GDP/CDP/UDP => dATP/dGTP/dCTP/dUTP (module M00053, partly present):
1) ADP => dADP. dADP + Thioredoxin disulfide + H2O <=> Thioredoxin + ADP (R02017, EC 1.17.4.1). Catalysed by ribonucleoside-diphosphate reductase alpha chain: nrdE (BL0670); ribonucleoside-diphosphate reductase beta chain: nrdF (BL0671).
2) dADP <=> dATP. Reaction R01137. No gene is listed for this step.
3) New starting compound: GDP => dGDP. dGDP + Thioredoxin disulfide + H2O <=> GDP + Thioredoxin (R02019, EC 1.17.4.1). Catalysed by ribonucleoside-diphosphate reductase alpha chain: nrdE; ribonucleoside-diphosphate reductase beta chain: nrdF.
4) dGDP <=> dGTP. Reaction R01857. No gene is listed for this step.
5) New starting compound: CDP => dCDP. dCDP + Thioredoxin disulfide + H2O <=> Thioredoxin + CDP (R02024, EC 1.17.4.1). Catalysed by ribonucleoside-diphosphate reductase alpha chain: nrdE; ribonucleoside-diphosphate reductase beta chain: nrdF.
6) dCDP <=> dCTP. Reaction R02326. No gene is listed for this step.
7) New starting compound: UDP <=> dUDP. dUDP + Thioredoxin disulfide + H2O <=> Thioredoxin + UDP (R02018, EC 1.17.4.1). Catalysed by ribonucleoside-diphosphate reductase alpha chain: nrdE; ribonucleoside-diphosphate reductase beta chain: nrdF.
8) dUDP <=> dUTP. Reaction R02331. No gene is listed for this step.

Pyrimidine deoxyribonucleotide biosynthesis, UDP => dTTP (module M00938, partly present):
1) UDP <=> dUDP. Reaction R02018 (nrdE, nrdF), as in step 7 of module M00053.
2) dUDP <=> dUTP. Reaction R02331. No gene is listed for this step.
3) dUTP => dUMP. dUTP + H2O <=> dUMP + Diphosphate (R02100, EC 3.6.1.23). Catalysed by dUTP diphosphatase: dut (BL1438).
4) dUMP => dTMP. dUMP + 5,10-Methylenetetrahydrofolate <=> Dihydrofolate + dTMP (R02101, EC 2.1.1.45). Catalysed by thymidylate synthase: thyA (BL1665).
5) dTMP => dTDP. ATP + dTMP <=> ADP + dTDP (R02094, EC 2.7.4.9). Catalysed by dTMP kinase: BL0484.
6) dTDP <=> dTTP. Reaction R02093. No gene is listed for this step.

Adenine ribonucleotide biosynthesis, IMP => ADP,ATP (module M00049, partly present):
1) IMP => N6-(1,2-Dicarboxyethyl)-AMP. GTP + IMP + L-Aspartate <=> GDP + Orthophosphate + N6-(1,2-Dicarboxyethyl)-AMP (R01135, EC 6.3.4.4). Catalysed by adenylosuccinate synthase: purA (BL0549).
2) N6-(1,2-Dicarboxyethyl)-AMP => AMP. N6-(1,2-Dicarboxyethyl)-AMP <=> Fumarate + AMP (R01083, EC 4.3.2.2). Catalysed by adenylosuccinate lyase: purB (BL1800).
3) AMP <=> ADP. ATP + AMP <=> 2 ADP (R00127, EC 2.7.4.3). Catalysed by adenylate kinase: adk (BL1601).
4) ADP <=> ATP. Reaction R00331. No gene is listed for this step.

Pyrimidine ribonucleotide biosynthesis, UMP => UDP/UTP,CDP/CTP (module M00052, partly present):
1) UMP <=> UDP. ATP + UMP <=> ADP + UDP (R00158, EC 2.7.4.22). Catalysed by uridylate kinase: pyrH (BL1505).
2) UDP <=> UTP. Reaction R00156. No gene is listed for this step.
3) UTP => CTP. ATP + UTP + Ammonia <=> ADP + Orthophosphate + CTP (R00571, EC 6.3.4.2). Catalysed by CTP synthase: pyrG (BL0874). Alternatively: ATP + UTP + L-Glutamine + H2O <=> ADP + Orthophosphate + CTP + L-Glutamate (R00573, EC 6.3.4.2). Catalysed by CTP synthase: pyrG.
4) CTP <=> CDP. Reaction R00570. No gene is listed for this step.

Further reactions:
  Adenosine => Inosine. Adenosine + H2O <=> Inosine + Ammonia (R01560, EC 3.5.4.4). Catalysed by purine-nucleoside/S-methyl-5'-thioadenosine phosphorylase / adenosine deaminase: BL0325.
  Inosine <=> Hypoxanthine. Inosine + Orthophosphate <=> Hypoxanthine + alpha-D-Ribose 1-phosphate (R01863, EC 2.4.2.1). Catalysed by purine-nucleoside/S-methyl-5'-thioadenosine phosphorylase / adenosine deaminase: BL0325.
  Guanosine <=> Guanine. Guanosine + Orthophosphate <=> Guanine + alpha-D-Ribose 1-phosphate (R02147, EC 2.4.2.1). Catalysed by purine-nucleoside/S-methyl-5'-thioadenosine phosphorylase / adenosine deaminase: BL0325.
  Adenine <=> AMP. AMP + Diphosphate <=> Adenine + 5-Phospho-alpha-D-ribose 1-diphosphate (R00190, EC 2.4.2.7). Catalysed by adenine phosphoribosyltransferase: apt (BL0731).
  Hypoxanthine => IMP. IMP + Diphosphate <=> Hypoxanthine + 5-Phospho-alpha-D-ribose 1-diphosphate (R01132, EC 2.4.2.8). Catalysed by hypoxanthine phosphoribosyltransferase: hprT (BL1681).
  dGTP => Deoxyguanosine. dGTP + H2O <=> Deoxyguanosine + Triphosphate (R01856, EC 3.1.5.1). Catalysed by dGTPase: dgt (BL1148).
  Guanine => GMP. GMP + Diphosphate <=> Guanine + 5-Phospho-alpha-D-ribose 1-diphosphate (R01229, EC 2.4.2.22, 2.4.2.8). Catalysed by hypoxanthine phosphoribosyltransferase: hprT; xanthine phosphoribosyltransferase: xpt (BL0891).
  dGMP <=> dGDP. ATP + dGMP <=> ADP + dGDP (R02090, EC 2.7.4.8). Catalysed by guanylate kinase: BL0070.
  Cytosine => Uracil. Cytosine + H2O <=> Uracil + Ammonia (R00974, EC 3.5.4.1). Catalysed by cytosine/creatinine deaminase: codA (BL0011).
  Uracil => UMP. UMP + Diphosphate <=> Uracil + 5-Phospho-alpha-D-ribose 1-diphosphate (R00966, EC 2.4.2.9). Catalysed by uracil phosphoribosyltransferase: upp (BL1254).
  dUMP => dUDP. ATP + dUMP <=> ADP + dUDP (R02098, EC 2.7.4.9). Catalysed by dTMP kinase: BL0484.
  dCTP => dUTP. dCTP + H2O <=> dUTP + Ammonia (R02325, EC 3.5.4.13). Catalysed by dCTP deaminase: BL1512.
  dTTP => dTMP. dTTP + H2O <=> dTMP + Diphosphate (R11323, EC 3.6.1.-). Catalysed by nucleoside triphosphate pyrophosphatase: BL1276.
  Adenosine <=> Adenine. Adenosine + Orthophosphate <=> Adenine + alpha-D-Ribose 1-phosphate (R01561, EC 2.4.2.1). Catalysed by purine-nucleoside/S-methyl-5'-thioadenosine phosphorylase / adenosine deaminase: BL0325.
  Xanthine => Xanthosine 5'-phosphate. Xanthosine 5'-phosphate + Diphosphate <=> Xanthine + 5-Phospho-alpha-D-ribose 1-diphosphate (R02142, EC 2.4.2.22, 2.4.2.8). Catalysed by hypoxanthine phosphoribosyltransferase: hprT; xanthine phosphoribosyltransferase: xpt.
  ATP => dATP. ATP + Formate <=> dATP + CO2 + H2O (R11634, EC 1.1.98.6). Catalysed by ribonucleoside-triphosphate reductase (formate): nrdD (BL1752).
  GTP => dGTP. GTP + Formate <=> dGTP + CO2 + H2O (R11633, EC 1.1.98.6). Catalysed by ribonucleoside-triphosphate reductase (formate): nrdD.
  UTP => UMP. UTP + H2O <=> UMP + Diphosphate (R00662, EC 3.6.1.-). Catalysed by nucleoside triphosphate pyrophosphatase: BL1276.
  UTP => dUTP. UTP + Formate <=> dUTP + CO2 + H2O (R11635, EC 1.1.98.6). Catalysed by ribonucleoside-triphosphate reductase (formate): nrdD.
  CTP => CMP. CTP + H2O <=> CMP + Diphosphate (R00515, EC 3.6.1.-). Catalysed by nucleoside triphosphate pyrophosphatase: BL1276.
  CTP => dCTP. CTP + Formate <=> dCTP + CO2 + H2O (R11636, EC 1.1.98.6). Catalysed by ribonucleoside-triphosphate reductase (formate): nrdD.
  XTP => Xanthosine 5'-phosphate. XTP + H2O <=> Xanthosine 5'-phosphate + Diphosphate (R02720, EC 3.6.1.66). Catalysed by XTP/dITP diphosphohydrolase: BL0285.
  dITP => 2'-Deoxyinosine 5'-phosphate. dITP + H2O <=> 2'-Deoxyinosine 5'-phosphate + Diphosphate (R03531, EC 3.6.1.66). Catalysed by XTP/dITP diphosphohydrolase: BL0285.
  dAMP <=> dADP. ATP + dAMP <=> ADP + dADP (R01547, EC 2.7.4.3). Catalysed by adenylate kinase: adk.
